One subsystem of Path2Models BMID000000142612, a genome-scale metabolic model of Neisseria meningitidis serogroup B (strain NZ-05/33): 66 reactions and 48 genes.
The model assigns no subsystems; reactions are grouped by the KEGG pathway of their KEGG reaction, so a group may be only a fragment of its pathway. Arrows are two-way because the pipeline did not curate directions.

1. ATP:pyruvate 2-O-phosphotransferase, EC 2.7.1.40
   pyruvate + ATP ⇌ H(+) + ADP + phosphoenolpyruvate  (intracellular)
   Genes: NMBNZ0533_0095 or NMBNZ0533_1296 or NMBNZ0533_0661
   KEGG R00200

2. GTP:pyruvate 2-O-phosphotransferase, EC 2.7.1.40
   H(+) + pyruvate + GTP ⇌ H(+) + GDP(2-) + phosphoenolpyruvate  (intracellular)
   Genes: NMBNZ0533_0095 or NMBNZ0533_1296
   KEGG R00430

3. 2'-Deoxyguanosine 5'-diphosphate:oxidized-thioredoxin 2'-oxidoreductase, EC 1.17.4.1
   thioredoxin + GDP(2-) ⇌ thioredoxin disulfide + H2O + dGDP  (intracellular)
   Genes: NMBNZ0533_1278 or NMBNZ0533_1281
   KEGG R02019

4. ATP:dGMP phosphotransferase, EC 2.7.4.12, 2.7.4.8
   dGDP + ADP ⇌ ATP + dGMP(2-)  (intracellular)
   Genes: NMBNZ0533_1639
   KEGG R02090

5. 2'-Deoxyguanosine 5'-monophosphate phosphohydrolase, EC 3.1.3.2, 3.1.3.31, 3.1.3.5, 3.1.3.6, 3.6.1.11
   H2O + dGMP(2-) ⇌ 2'-deoxyguanosine + phosphate  (intracellular)
   Genes: NMBNZ0533_0308 or NMBNZ0533_1459
   KEGG R01968

6. ATP:deoxyguanosine 5'-phosphotransferase, EC 2.7.1.113, 2.7.1.74
   H(+) + dGMP(2-) + ADP ⇌ ATP + 2'-deoxyguanosine  (intracellular)
   Genes: NMBNZ0533_0308 or NMBNZ0533_1459
   KEGG R01967

7. 2'-Deoxyguanosine 5'-triphosphate diphosphohydrolase, EC 3.5.4.25, 3.6.1.-, 3.6.1.19, 3.6.1.23, 3.6.1.55, 3.6.1.56
   H2O + dGTP(3-) ⇌ H(+) + diphosphate(3-) + dGMP(2-)  (intracellular)
   Genes: NMBNZ0533_0681
   KEGG R01855

8. 5-phosphoribosylamine:diphosphate phospho-alpha-D-ribosyltransferase (glutamate-amidating), EC 2.4.2.14
   H2O + L-glutamine zwitterion + 5-phosphoribosyl diphosphate ⇌ diphosphate(3-) + 5-phosphonato-D-ribosylaminium(1-) + L-glutamate  (intracellular)
   Genes: NMBNZ0533_0737
   KEGG R01072

9. Xanthosine-5'-phosphate:L-glutamine amido-ligase (AMP-forming), EC 6.3.4.1, 6.3.5.2
   H2O + 5'-xanthylate(2-) + ATP + L-glutamine zwitterion ⇌ 2 H(+) + diphosphate(3-) + GMP(3-) + AMP + L-glutamate  (intracellular)
   Genes: NMBNZ0533_0409
   KEGG R01231

10. 5'-Phosphoribosylformylglycinamide:L-glutamine amido-ligase (ADP-forming), EC 6.3.5.3
   H2O + ATP + L-glutamine zwitterion + N(2)-formyl-N(1)-(5-phospho-D-ribosyl)glycinamide(2-) ⇌ H(+) + 2-(Formamido)-N1-(5-prime-phosphoribosyl)acetamidine + ADP + L-glutamate + phosphate  (intracellular)
   Genes: NMBNZ0533_0327
   KEGG R04463

11. 2-(Formamido)-N1-(5-phosphoribosyl)acetamidine cyclo-ligase (ADP-forming), EC 6.3.3.1
   H(+) + ATP + 2-(Formamido)-N1-(5-prime-phosphoribosyl)acetamidine ⇌ H(+) + 5-amino-1-(5-phosphonato-D-ribosyl)imidazol-3-ium + ADP + phosphate  (intracellular)
   Genes: NMBNZ0533_1217
   KEGG R04208

12. 5-amino-1-(5-phospho-D-ribosyl)imidazole:carbon-dioxide ligase (ADP-forming), EC 6.3.4.18
   2 H(+) + 5-carboxylatoamino-1-(5-O-phosphonato-D-ribosyl)imidazole(3-) + ADP + phosphate ⇌ ATP + 5-amino-1-(5-phosphonato-D-ribosyl)imidazol-3-ium + bicarbonate  (intracellular)
   Genes: NMBNZ0533_1072
   KEGG R07404

13. Xanthosine-5'-phosphate:ammonia ligase (AMP-forming), EC 6.3.4.1, 6.3.5.2
   2 H(+) + diphosphate(3-) + GMP(3-) + AMP ⇌ NH4(+) + 5'-xanthylate(2-) + ATP  (intracellular)
   Genes: NMBNZ0533_0409
   KEGG R01230

14. IMP:NAD+ oxidoreductase, EC 1.1.1.205
   H(+) + NADH(2-) + 5'-xanthylate(2-) ⇌ IMP(2-) + H2O + NAD(+)  (intracellular)
   Genes: NMBNZ0533_1175
   KEGG R01130

15. IMP:L-aspartate ligase (GDP-forming), EC 6.3.4.4
   H(+) + IMP(2-) + L-aspartate(1-) + GTP ⇌ 2 H(+) + GDP(2-) + N(6)-(1,2-dicarboxylatoethyl)-AMP(4-) + phosphate  (intracellular)
   Genes: NMBNZ0533_0862
   KEGG R01135

16. N6-(1,2-dicarboxyethyl)AMP AMP-lyase (fumarate-forming), EC 4.3.2.2
   AMP + fumarate(2-) ⇌ N(6)-(1,2-dicarboxylatoethyl)-AMP(4-)  (intracellular)
   Genes: NMBNZ0533_0286
   KEGG R01083

17. ATP:GMP phosphotransferase, EC 2.7.4.8
   H(+) + GMP(3-) + ATP ⇌ GDP(2-) + ADP  (intracellular)
   Genes: NMBNZ0533_1639
   KEGG R00332

18. polyribonucleotide:phosphate guanylyltransferase, EC 2.7.7.8
   A 3'-phosphopolynucleotide + phosphate ⇌ GDP(2-) + A 3'-phosphopolynucleotide  (intracellular)
   Genes: NMBNZ0533_0809
   KEGG R00439

19. polyribonucleotide:phosphate adenylyltransferase, EC 2.7.7.8
   A 3'-phosphopolynucleotide + phosphate ⇌ A 3'-phosphopolynucleotide + ADP  (intracellular)
   Genes: NMBNZ0533_0809
   KEGG R00437

20. ATP:polynucleotide adenylyltransferase, EC 2.7.7.19, 2.7.7.48, 2.7.7.6
   ATP + A 3'-phosphopolynucleotide ⇌ diphosphate(3-) + A 3'-phosphopolynucleotide  (intracellular)
   Genes: NMBNZ0533_0134 or NMBNZ0533_0135 or NMBNZ0533_0172 or NMBNZ0533_1638
   KEGG R00435

21. GTP:RNA guanylyltransferase (DNA-directed), EC 2.7.7.48, 2.7.7.6
   A 3'-phosphopolynucleotide + GTP ⇌ diphosphate(3-) + A 3'-phosphopolynucleotide  (intracellular)
   Genes: NMBNZ0533_0134 or NMBNZ0533_0135 or NMBNZ0533_0172 or NMBNZ0533_1638
   KEGG R00441

22. Deoxyadenosine 5'-triphosphate:DNA deoxynucleotidyltransferase (DNA-directed), EC 2.7.7.7
   diphosphate(3-) + DNA ⇌ dATP + DNA  (intracellular)
   Genes: NMBNZ0533_0341 or NMBNZ0533_0428 or NMBNZ0533_0497 or NMBNZ0533_0754 or NMBNZ0533_0820 or NMBNZ0533_1422 or NMBNZ0533_1431 or NMBNZ0533_1489 or NMBNZ0533_1541
   KEGG R00375

23. ATP:dADP phosphotransferase, EC 2.7.4.6
   ATP + dADP ⇌ dATP + ADP  (intracellular)
   Genes: NMBNZ0533_1296 or NMBNZ0533_0095
   KEGG R01137

24. dATP:pyruvate 2-O-phosphotransferase, EC 2.7.1.40
   pyruvate + dATP ⇌ H(+) + dADP + phosphoenolpyruvate  (intracellular)
   Genes: NMBNZ0533_0095 or NMBNZ0533_1296
   KEGG R01138

25. 2'-Deoxyadenosine 5'-diphosphate:oxidized-thioredoxin 2'-oxidoreductase, EC 1.17.4.1
   thioredoxin + ADP ⇌ thioredoxin disulfide + H2O + dADP  (intracellular)
   Genes: NMBNZ0533_1278 or NMBNZ0533_1281
   KEGG R02017

26. ATP:dAMP phosphotransferase, EC 2.7.4.11, 2.7.4.3
   dADP + ADP ⇌ ATP + dAMP  (intracellular)
   Genes: NMBNZ0533_0870
   KEGG R01547

27. 2'-Deoxyadenosine 5'-monophosphate phosphohydrolase, EC 3.1.3.5
   H2O + dAMP ⇌ 2'-deoxyadenosine + phosphate  (intracellular)
   Genes: NMBNZ0533_0308 or NMBNZ0533_1459
   KEGG R02088

28. ATP:deoxyadenosine 5'-phosphotransferase, EC 2.7.1.74, 2.7.1.76
   H(+) + dAMP + ADP ⇌ ATP + 2'-deoxyadenosine  (intracellular)
   Genes: NMBNZ0533_0308 or NMBNZ0533_1459
   KEGG R02089

29. dGTP:pyruvate 2-O-phosphotransferase, EC 2.7.1.40
   pyruvate + dGTP(3-) ⇌ H(+) + dGDP + phosphoenolpyruvate  (intracellular)
   Genes: NMBNZ0533_0095 or NMBNZ0533_1296
   KEGG R01858

30. ATP:dGDP phosphotransferase, EC 2.7.4.6
   H(+) + ATP + dGDP ⇌ dGTP(3-) + ADP  (intracellular)
   Genes: NMBNZ0533_1296 or NMBNZ0533_0095
   KEGG R01857

31. Deoxyguanosine 5'-triphosphate:DNA deoxynucleotidyltransferase (DNA-directed), EC 2.7.7.7
   diphosphate(3-) + DNA ⇌ dGTP(3-) + DNA  (intracellular)
   Genes: NMBNZ0533_0341 or NMBNZ0533_0428 or NMBNZ0533_0497 or NMBNZ0533_0754 or NMBNZ0533_0820 or NMBNZ0533_1422 or NMBNZ0533_1431 or NMBNZ0533_1489 or NMBNZ0533_1541
   KEGG R00376

32. AMP:diphosphate phospho-D-ribosyltransferase, EC 2.4.2.7, 2.4.2.8
   adenine + 5-phosphoribosyl diphosphate ⇌ diphosphate(3-) + AMP  (intracellular)
   Genes: NMBNZ0533_1640
   KEGG R00190

33. IMP:diphosphate phospho-D-ribosyltransferase, EC 2.4.2.8
   hypoxanthine + 5-phosphoribosyl diphosphate ⇌ diphosphate(3-) + IMP(2-)  (intracellular)
   Genes: NMBNZ0533_1979
   KEGG R01132

34. Inosine 5'-monophosphate phosphohydrolase, EC 3.1.3.1, 3.1.3.31, 3.1.3.5
   inosine + phosphate ⇌ IMP(2-) + H2O  (intracellular)
   Genes: NMBNZ0533_0308 or NMBNZ0533_1459
   KEGG R01126

35. Inosine 5'-triphosphate pyrophosphohydrolase, EC 3.6.1.-, 3.6.1.19, 3.6.1.8
   H2O + ITP(3-) ⇌ H(+) + diphosphate(3-) + IMP(2-)  (intracellular)
   Genes: NMBNZ0533_0681
   KEGG R00720

36. IMP 1,2-hydrolase (decyclizing), EC 2.1.2.3, 3.5.4.10
   IMP(2-) + H2O ⇌ 5-formamido-1-(5-phospho-D-ribosyl)imidazole-4-carboxamide(2-)  (intracellular)
   Genes: NMBNZ0533_1031
   KEGG R01127

37. 10-Formyltetrahydrofolate:5'-phosphoribosyl-5-amino-4-imidazolecarboxamide formyltransferase, EC 2.1.2.3
   10-formyltetrahydrofolate(2-) + 5-amino-1-(5-phospho-D-ribosyl)imidazole-4-carboxamide(2-) ⇌ 5-formamido-1-(5-phospho-D-ribosyl)imidazole-4-carboxamide(2-) + (6S)-5,6,7,8-tetrahydrofolate  (intracellular)
   Genes: NMBNZ0533_1031 or NMBNZ0533_0483 or NMBNZ0533_1539
   KEGG R04560

38. 5-formaminoimidazole-4-carboxamide-1-beta-D-ribofuranosyl 5'-monophosphate synthetase, EC 6.3.4.-
   ATP + 5-amino-1-(5-phospho-D-ribosyl)imidazole-4-carboxamide(2-) + formate ⇌ 5-formamido-1-(5-phospho-D-ribosyl)imidazole-4-carboxamide(2-) + ADP + phosphate  (intracellular)
   Genes: NMBNZ0533_1031
   KEGG R06975

39. 10-Formyltetrahydrofolate:5'-phosphoribosylglycinamide formyltransferase, EC 2.1.2.2
   H(+) + N(2)-formyl-N(1)-(5-phospho-D-ribosyl)glycinamide(2-) + (6S)-5,6,7,8-tetrahydrofolate ⇌ 10-formyltetrahydrofolate(2-) + N(1)-(5-phospho-D-ribosyl)glycinamide(1-)  (intracellular)
   Genes: NMBNZ0533_1539 or NMBNZ0533_0483 or NMBNZ0533_1031
   KEGG R04325

40. 5-Phospho-D-ribosylamine:glycine ligase (ADP-forming), EC 6.3.4.13
   H(+) + N(1)-(5-phospho-D-ribosyl)glycinamide(1-) + ADP + phosphate ⇌ glycine + ATP + 5-phosphonato-D-ribosylaminium(1-)  (intracellular)
   Genes: NMBNZ0533_2077
   KEGG R04144

41. 5'-Inosinate phosphoribohydrolase, EC 3.2.2.12
   hypoxanthine + D-ribose 5-phosphate ⇌ IMP(2-) + H2O  (intracellular)
   Genes: NMBNZ0533_1979
   KEGG R01128

42. XMP:pyrophosphate phosphoribosyltransferase, EC 2.4.2.22, 2.4.2.8
   9H-xanthine + 5-phosphoribosyl diphosphate ⇌ diphosphate(3-) + 5'-xanthylate(2-)  (intracellular)
   Genes: NMBNZ0533_1979
   KEGG R02142

43. GMP:diphosphate 5-phospho-alpha-D-ribosyltransferase, EC 2.4.2.22, 2.4.2.7, 2.4.2.8
   guanine + 5-phosphoribosyl diphosphate ⇌ diphosphate(3-) + GMP(3-)  (intracellular)
   Genes: NMBNZ0533_1979 or NMBNZ0533_1640
   KEGG R01229

44. Guanosine 5'-monophosphate phosphohydrolase, EC 3.1.3.1, 3.1.3.2, 3.1.3.25, 3.1.3.31, 3.1.3.5, 3.1.3.6, 3.6.1.11
   guanosine + phosphate ⇌ GMP(3-) + H2O  (intracellular)
   Genes: NMBNZ0533_0308 or NMBNZ0533_1459
   KEGG R01227

45. GTP diphosphohydrolase (diphosphate-forming), EC 3.5.4.25, 3.6.1.19, 3.6.1.55, 3.6.1.8, 3.6.1.9
   H2O + GTP ⇌ H(+) + diphosphate(3-) + GMP(3-)  (intracellular)
   Genes: NMBNZ0533_0681
   KEGG R00426

46. ATP:sulfate adenylyltransferase, EC 2.7.7.4
   H(+) + ATP + sulfate ⇌ diphosphate(3-) + adenosine 5'-phosphosulfate  (intracellular)
   Genes: NMBNZ0533_1164 or NMBNZ0533_1165
   KEGG R00529

47. XTP pyrophosphohydrolase, EC 3.6.1.-, 3.6.1.19
   H(+) + diphosphate(3-) + 5'-xanthylate(2-) ⇌ XTP(3-) + H2O  (intracellular)
   Genes: NMBNZ0533_0681
   KEGG R02720

48. 2'-Deoxyinosine-5'-triphosphate pyrophosphohydrolase, EC 3.6.1.-, 3.6.1.19
   dITP + H2O ⇌ H(+) + diphosphate(3-) + dIMP  (intracellular)
   Genes: NMBNZ0533_0681
   KEGG R03531

49. 1-(5'-Phosphoribosyl)-5-amino-4-imidazolecarboxamide:pyrophosphate phosphoribosyltransferase, EC 2.4.2.7
   5-phosphoribosyl diphosphate + 5-amino-4-imidazolecarboxyamide ⇌ diphosphate(3-) + 5-amino-1-(5-phospho-D-ribosyl)imidazole-4-carboxamide(2-)  (intracellular)
   Genes: NMBNZ0533_1640
   KEGG R04378

50. 1-(5'-Phosphoribosyl)-5-amino-4-(N-succinocarboxamide)-imidazole AMP-lyase, EC 4.3.2.2
   (2S)-2-[5-amino-1-(5-O-phosphonato-beta-D-ribosyl)imidazole-4-carboxamido]succinate ⇌ 5-amino-1-(5-phospho-D-ribosyl)imidazole-4-carboxamide(2-) + fumarate(2-)  (intracellular)
   Genes: NMBNZ0533_0286
   KEGG R04559

51. Xanthosine 5'-phosphate phosphohydrolase, EC 3.1.3.5
   H2O + 5'-xanthylate(2-) ⇌ xanthosine + phosphate  (intracellular)
   Genes: NMBNZ0533_0308 or NMBNZ0533_1459
   KEGG R02719

52. ATP:GDP phosphotransferase, EC 2.7.4.6, 2.7.4.8
   H(+) + GTP + ADP ⇌ ATP + GDP(2-)  (intracellular)
   Genes: NMBNZ0533_1296 or NMBNZ0533_0095
   KEGG R00330

53. ATP:D-ribose-5-phosphate diphosphotransferase, EC 2.7.6.1
   H(+) + AMP + 5-phosphoribosyl diphosphate ⇌ ATP + D-ribose 5-phosphate  (intracellular)
   Genes: NMBNZ0533_0922
   KEGG R01049

54. D-Ribose 1,5-phosphomutase, EC 5.4.2.2, 5.4.2.7
   alpha-D-ribose 1-phosphate(2-) ⇌ D-ribose 5-phosphate  (intracellular)
   Genes: NMBNZ0533_0840
   KEGG R01057

55. ADP-ribose ribophosphohydrolase, EC 3.6.1.-, 3.6.1.13, 3.6.1.21, 3.6.1.53
   H2O + ADP-D-ribose ⇌ 2 H(+) + AMP + D-ribose 5-phosphate  (intracellular)
   Genes: NMBNZ0533_1087
   KEGG R01054

56. 1-(5-Phosphoribosyl)-5-amino-4-carboxyimidazole:L-aspartate ligase (ADP-forming), EC 6.3.2.6
   H(+) + (2S)-2-[5-amino-1-(5-O-phosphonato-beta-D-ribosyl)imidazole-4-carboxamido]succinate + ADP + phosphate ⇌ ATP + L-aspartate(1-) + 5-amino-1-(5-phosphonato-D-ribosyl)imidazole-4-carboxylate  (intracellular)
   Genes: NMBNZ0533_0808
   KEGG R04591

57. 5-carboxyamino-1-(5-phospho-D-ribosyl)imidazole carboxymutase, EC 5.4.99.18
   5-amino-1-(5-phosphonato-D-ribosyl)imidazole-4-carboxylate ⇌ 5-carboxylatoamino-1-(5-O-phosphonato-D-ribosyl)imidazole(3-)  (intracellular)
   Genes: NMBNZ0533_1417
   KEGG R07405

58. ATP:ADP phosphatransferase, EC 2.4.2.12, 2.7.4.6, 3.6.4.10
   ATP + ADP ⇌ ATP + ADP  (intracellular)
   Genes: NMBNZ0533_1296 or NMBNZ0533_0095
   KEGG R00124

59. ATP:AMP phosphotransferase, EC 2.7.4.3
   AMP + ATP ⇌ 2 ADP  (intracellular)
   Genes: NMBNZ0533_0870
   KEGG R00127

60. ATP:IDP phosphotransferase, EC 2.7.4.6
   H(+) + ATP + IDP ⇌ ITP(3-) + ADP  (intracellular)
   Genes: NMBNZ0533_1296
   KEGG R00722

61. guanosine 3'-diphosphate 5'-triphosphate 5'-phosphohydrolase, EC 3.6.1.11, 3.6.1.40
   2 H(+) + guanosine 3',5'-bis(diphosphate) + phosphate ⇌ H(+) + guanosine 3'-diphosphate 5'-triphosphate + H2O  (intracellular)
   Genes: NMBNZ0533_1446
   KEGG R03409

62. ATP:GTP 3'-diphosphotransferase, EC 2.7.6.5
   H(+) + AMP + guanosine 3'-diphosphate 5'-triphosphate ⇌ ATP + GTP  (intracellular)
   Genes: NMBNZ0533_1708
   KEGG R00429

63. P1,P4-bis(5'-adenosyl)-tetraphosphate nucleotidebisphosphohydrolase, EC 3.6.1.41
   2 H(+) + 2 ADP ⇌ P(1),P(4)-bis(5'-adenosyl) tetraphosphate(4-) + H2O  (intracellular)
   Genes: NMBNZ0533_0708
   KEGG R00125

64. ATP:dIDP phosphotransferase, EC 2.7.4.6
   dIDP + ATP ⇌ dITP + ADP  (intracellular)
   Genes: NMBNZ0533_1296
   KEGG R03530

65. ATP:adenosine 5'-phosphotransferase, EC 2.7.1.20, 2.7.1.74
   H(+) + AMP + ADP ⇌ adenosine + ATP  (intracellular)
   Genes: NMBNZ0533_0308 or NMBNZ0533_1459
   KEGG R00185

66. Adenosine 5'-monophosphate phosphohydrolase, EC 3.1.3.1, 3.1.3.2, 3.1.3.31, 3.1.3.5, 3.1.3.6, 3.6.1.11, 3.6.1.5, 3.6.1.9
   adenosine + phosphate ⇌ AMP + H2O  (intracellular)
   Genes: NMBNZ0533_0308 or NMBNZ0533_1459
   KEGG R00183

Genes: NMBNZ0533_0095, NMBNZ0533_1296, NMBNZ0533_0661, NMBNZ0533_0922, NMBNZ0533_0840, NMBNZ0533_1278, NMBNZ0533_1281, NMBNZ0533_0737, NMBNZ0533_2077, NMBNZ0533_1539, NMBNZ0533_0483, NMBNZ0533_1031, NMBNZ0533_1217, NMBNZ0533_0286, NMBNZ0533_0808, NMBNZ0533_0809, NMBNZ0533_0134, NMBNZ0533_0135, NMBNZ0533_0172, NMBNZ0533_1638, NMBNZ0533_0341, NMBNZ0533_0428, NMBNZ0533_0497, NMBNZ0533_0754, NMBNZ0533_0820, NMBNZ0533_1422, NMBNZ0533_1431, NMBNZ0533_1489, NMBNZ0533_1541, NMBNZ0533_0870, NMBNZ0533_0862, NMBNZ0533_0308, NMBNZ0533_1459, NMBNZ0533_1640, NMBNZ0533_1175, NMBNZ0533_0409, NMBNZ0533_1979, NMBNZ0533_1639, NMBNZ0533_1446, NMBNZ0533_1708, NMBNZ0533_0708, NMBNZ0533_1164, NMBNZ0533_1165, NMBNZ0533_0327, NMBNZ0533_0681, NMBNZ0533_1087, NMBNZ0533_1072, NMBNZ0533_1417

Subsystem: Purine metabolism